Transport, extracellular in Enterococcus faecium E0688
Subsystem of AGORA2 Enterococcus faecium E0688, a genome-scale metabolic model of Enterococcus faecium E0688, version 2.01. It holds 155 reactions and 173 genes.

1. 1,2 diacylglycerol transport (extracellular to cytoplasm, n-C18:0)
   1,2-Diacyl-sn-glycerol (dioctadecanoyl, n-C18:0) [extracellular space] -> 1,2-Diacyl-sn-glycerol (dioctadecanoyl, n-C18:0) [cytosol]

2. 1,5-Diaminopentane (cadaverine) export
   1,5-Diaminopentane [cytosol] -> 1,5-Diaminopentane [extracellular space]

3. 2-Oxobutanoate transport via proton symport, reversible
   2-Oxobutanoate [extracellular space] + proton [extracellular space] <-> 2-Oxobutanoate [cytosol] + proton [cytosol]

4. Acetaldehyde Reversible Transport
   Acetaldehyde [extracellular space] <-> Acetaldehyde [cytosol]

5. N-acetylglucosamine transport via proton symport irreversible
   N-acetyl-D-glucosamine [extracellular space] + proton [extracellular space] -> N-acetyl-D-glucosamine [cytosol] + proton [cytosol]

6. N-Acetyl-D-glucosamine transport via PEP:Pyr PTS, EC 2.7.1.69
   N-acetyl-D-glucosamine [extracellular space] + Phosphoenolpyruvate [cytosol] -> N-acetyl-D-glucosamine 6-phosphate(2-) [cytosol] + Pyruvate [cytosol]
   Genes: (OGM_RS09180 or OGM_RS14485) and (OGM_RS14485 or OGM_RS09180) and unknown gene and OGM_RS09590

7. R acetoin diffusion
   (R)-Acetoin [extracellular space] <-> (R)-Acetoin [cytosol]

8. acetate transporter
   Acetate [extracellular space] <-> Acetate [cytosol]

9. Adenosine Transport Cnt3
   Adenosine [extracellular space] + proton [extracellular space] <-> Adenosine [cytosol] + proton [cytosol]

10. Adenosylcobalamin transport via ABC system
   Adenosylcobalamin [extracellular space] + ATP [cytosol] + Water [cytosol] -> Adenosylcobalamin [cytosol] + ADP [cytosol] + proton [cytosol] + hydrogenphosphate [cytosol]
   Genes: 1138887.3.163_58.peg

11. L-alanyl-L-aspartate transport via ABC system
   L-alanyl-L-aspartate [extracellular space] + ATP [cytosol] + Water [cytosol] -> ADP [cytosol] + L-alanyl-L-aspartate [cytosol] + proton [cytosol] + hydrogenphosphate [cytosol]
   Genes: (OGM_RS11135 or OGM_RS13730) or (OGM_RS11145 or OGM_RS13720) or (OGM_RS13725 or OGM_RS11130) or (OGM_RS11150 or OGM_RS13705)

12. L-alanyl-L-glutamine transport via ABC system
   L-alanyl-L-glutamine [extracellular space] + ATP [cytosol] + Water [cytosol] -> ADP [cytosol] + L-alanyl-L-glutamine [cytosol] + proton [cytosol] + hydrogenphosphate [cytosol]
   Genes: (OGM_RS13730 or OGM_RS11135) or (OGM_RS11145 or OGM_RS13720) or (OGM_RS13725 or OGM_RS11130) or (OGM_RS13705 or OGM_RS11150)

13. L-alanyl-L-glutamate transport via ABC system
   L-alanyl-L-glutamate [extracellular space] + ATP [cytosol] + Water [cytosol] -> ADP [cytosol] + L-alanyl-L-glutamate [cytosol] + proton [cytosol] + hydrogenphosphate [cytosol]
   Genes: (OGM_RS11135 or OGM_RS13730) or (OGM_RS13720 or OGM_RS11145) or (OGM_RS11130 or OGM_RS13725) or (OGM_RS11150 or OGM_RS13705)

14. L-alanylglycine transport via ABC system
   L-alanylglycine [extracellular space] + ATP [cytosol] + Water [cytosol] -> ADP [cytosol] + L-alanylglycine [cytosol] + proton [cytosol] + hydrogenphosphate [cytosol]
   Genes: (OGM_RS13730 or OGM_RS11135) or (OGM_RS11145 or OGM_RS13720) or (OGM_RS13725 or OGM_RS11130) or (OGM_RS11150 or OGM_RS13705)

15. L-alanyl-L-histidine transport via ABC system
   L-alanyl-L-histidine [extracellular space] + ATP [cytosol] + Water [cytosol] -> ADP [cytosol] + L-alanyl-L-histidine [cytosol] + proton [cytosol] + hydrogenphosphate [cytosol]
   Genes: (OGM_RS11135 or OGM_RS13730) or (OGM_RS11145 or OGM_RS13720) or (OGM_RS13725 or OGM_RS11130) or (OGM_RS11150 or OGM_RS13705)

16. L-alanyl-L-leucine transport via ABC system
   L-alanyl-L-leucine [extracellular space] + ATP [cytosol] + Water [cytosol] -> ADP [cytosol] + L-alanyl-L-leucine [cytosol] + proton [cytosol] + hydrogenphosphate [cytosol]
   Genes: (OGM_RS11135 or OGM_RS13730) or (OGM_RS11145 or OGM_RS13720) or (OGM_RS11130 or OGM_RS13725) or (OGM_RS11150 or OGM_RS13705)

17. Transport of Alanine via Pat4
   L-alanine [extracellular space] <-> L-alanine [cytosol]
   Genes: 1138887.3.839.peg or 1138887.3.1651.peg or 1138887.3.1810.peg

18. L-alanyl-L-threonine transport via ABC system
   L-alanyl-L-threonine [extracellular space] + ATP [cytosol] + Water [cytosol] -> ADP [cytosol] + L-alanyl-L-threonine [cytosol] + proton [cytosol] + hydrogenphosphate [cytosol]
   Genes: (OGM_RS11135 or OGM_RS13730) or (OGM_RS11145 or OGM_RS13720) or (OGM_RS13725 or OGM_RS11130) or (OGM_RS11150 or OGM_RS13705)

19. arbutin transport via PEP:Pyr PTS
   Arbutin [extracellular space] + Phosphoenolpyruvate [cytosol] -> Arbutin 6-phosphate [cytosol] + Pyruvate [cytosol]
   Genes: OGM_RS06420 and unknown gene and OGM_RS09590 and OGM_RS06420 and OGM_RS06420

20. L-arabinose transport via ABC system, EC 3.6.3.17
   L-arabinose [extracellular space] + ATP [cytosol] + Water [cytosol] -> ADP [cytosol] + L-arabinose [cytosol] + proton [cytosol] + hydrogenphosphate [cytosol]
   Genes: (OGM_RS16000 and OGM_RS16005 and OGM_RS16010) or OGM_RS13780 or OGM_RS08365 or OGM_RS08360 or OGM_RS08355

21. L arginine transport in via proton symport
   L-arginine [extracellular space] + proton [extracellular space] -> L-arginine [cytosol] + proton [cytosol]

22. Y+Lat2 Utilized Transport
   L-arginine [extracellular space] + Ornithine [cytosol] <-> L-arginine [cytosol] + Ornithine [extracellular space]
   Genes: 1138887.3.1169.peg or 1138887.3.829.peg or 1138887.3.930.peg

23. arsenobetaine transport in via ABC system
   Arsenobetaine [extracellular space] + ATP [cytosol] + Water [cytosol] -> ADP [cytosol] + Arsenobetaine [cytosol] + proton [cytosol] + hydrogenphosphate [cytosol]
   Genes: OGM_RS13170 and OGM_RS13170 and OGM_RS13165

24. Biotin transport via ABC system
   ATP [cytosol] + Biotin [extracellular space] + Water [cytosol] -> ADP [cytosol] + Biotin [cytosol] + proton [cytosol] + hydrogenphosphate [cytosol]
   Genes: 1138887.3.1629_16.peg

25. Calcium transport via proton antiport, irreversible
   calcium(2+) [extracellular space] + proton [cytosol] -> calcium(2+) [cytosol] + proton [extracellular space]

26. cadmium transport out via ABC system, EC 3.6.3.3, 3.6.3.46
   ATP [cytosol] + Cadmium [cytosol] + Water [cytosol] -> ADP [cytosol] + Cadmium [extracellular space] + proton [cytosol] + hydrogenphosphate [cytosol]
   Genes: OGM_RS15060 or OGM_RS09450 or OGM_RS15120 or OGM_RS08210 or OGM_RS06120 or OGM_RS15110 or OGM_RS06090 or OGM_RS06095

27. cadmium transport out via antiport, reversible
   Cadmium [cytosol] + proton [extracellular space] + potassium [extracellular space] <-> Cadmium [extracellular space] + proton [cytosol] + potassium [cytosol]
   Genes: OGM_RS09685

28. potassium transport via uniport reversible (facilitated diffusion)
   potassium [extracellular space] <-> potassium [cytosol]

29. potassium proton antiporter irreversible
   proton [extracellular space] + potassium [cytosol] -> proton [cytosol] + potassium [extracellular space]
   Genes: (OGM_RS13545 or OGM_RS06865) or OGM_RS09705

30. Zinc transport out via antiport
   proton [extracellular space] + potassium [extracellular space] + Zinc [cytosol] <-> proton [cytosol] + potassium [cytosol] + Zinc [extracellular space]
   Genes: OGM_RS09685

31. zinc transport via ABC system, EC 3.6.3.5
   ATP [cytosol] + Water [cytosol] + Zinc [extracellular space] -> ADP [cytosol] + proton [cytosol] + hydrogenphosphate [cytosol] + Zinc [cytosol]
   Genes: OGM_RS14290 and OGM_RS14280 and OGM_RS14285

32. cellobiose transport via PEPPyr PTS
   cellobiose [extracellular space] + Phosphoenolpyruvate [cytosol] -> 6-Phospho-beta-D-glucosyl-(1,4)-D-glucose [cytosol] + Pyruvate [cytosol]
   Genes: ((OGM_RS09920 or OGM_RS13295 or OGM_RS12040 or OGM_RS09165 or OGM_RS09115 or OGM_RS12020 or OGM_RS15975) and (OGM_RS09925 or OGM_RS15965 or OGM_RS12035)) or (OGM_RS15955 or OGM_RS06605 or OGM_RS09930 or OGM_RS12030)

33. L-cysteinylglycine transport via ABC system
   ATP [cytosol] + L-cysteinylglycine [extracellular space] + Water [cytosol] -> ADP [cytosol] + L-cysteinylglycine [cytosol] + proton [cytosol] + hydrogenphosphate [cytosol]
   Genes: (OGM_RS11135 or OGM_RS13730) or (OGM_RS11145 or OGM_RS13720) or (OGM_RS13725 or OGM_RS11130) or (OGM_RS11150 or OGM_RS13705)

34. choline transport via ABC system
   ATP [cytosol] + Choline [extracellular space] + Water [cytosol] -> ADP [cytosol] + Choline [cytosol] + proton [cytosol] + hydrogenphosphate [cytosol]
   Genes: OGM_RS11585 and OGM_RS11575 and OGM_RS11580 and OGM_RS11590

35. choline transport via proton symport, reversible
   Choline [extracellular space] + proton [extracellular space] <-> Choline [cytosol] + proton [cytosol]
   Genes: OGM_RS17065 or OGM_RS13555

36. Choline ABC transport
   ATP [cytosol] + Choline sulfate [extracellular space] + Water [cytosol] -> ADP [cytosol] + Choline sulfate [cytosol] + proton [cytosol] + hydrogenphosphate [cytosol]
   Genes: OGM_RS11590 and OGM_RS11580 and OGM_RS11585 and OGM_RS11575

37. CO2 Transporter via Diffusion
   Carbon dioxide [extracellular space] <-> Carbon dioxide [cytosol]

38. cobalt transport in/out via permease (no H+)
   Co2+ [cytosol] <-> Co2+ [extracellular space]
   Genes: OGM_RS10050

39. L-carnitine transport via ABC system
   ATP [cytosol] + L-Carnitine [extracellular space] + Water [cytosol] -> ADP [cytosol] + L-Carnitine [cytosol] + proton [cytosol] + hydrogenphosphate [cytosol]
   Genes: OGM_RS11575 and OGM_RS11585 and OGM_RS11580 and OGM_RS11590

40. Crotono-betaine ABC transport
   ATP [cytosol] + crotonobetaine [extracellular space] + Water [cytosol] -> ADP [cytosol] + crotonobetaine [cytosol] + proton [cytosol] + hydrogenphosphate [cytosol]
   Genes: OGM_RS13170 and OGM_RS13165 and OGM_RS13170

41. D-Alanine Transport via Proton Symport
   D-alanine [extracellular space] + proton [extracellular space] <-> D-alanine [cytosol] + proton [cytosol]
   Genes: (OGM_RS11385 or OGM_RS12100) or (unknown gene and (OGM_RS12100 or OGM_RS11385))

42. Gemcitabine (2,2-difluorodeoxycytidine) Purine nucleoside ABC transporter
   ATP [cytosol] + Gemcitabine [extracellular space] + Water [cytosol] -> ADP [cytosol] + Gemcitabine [cytosol] + proton [cytosol] + hydrogenphosphate [cytosol]

43. 2,2-Difluorodeoxyuridine export
   2,2-Difluorodeoxyuridine [cytosol] -> 2,2-Difluorodeoxyuridine [extracellular space]

44. L-Dopa/Dopamine antiport
   L-dopa [extracellular space] + Dopamine [cytosol] <-> L-dopa [cytosol] + Dopamine [extracellular space]
   Genes: 1138887.3.1809.peg or 1138887.3.1876.peg

45. L-Dopa/Dopamine antiport via Na+ and proton
   L-dopa [extracellular space] + Dopamine [cytosol] + proton [cytosol] + Sodium [extracellular space] <-> L-dopa [cytosol] + Dopamine [extracellular space] + proton [extracellular space] + Sodium [cytosol]
   Genes: 1138887.3.1877.peg

46. Deoxyribose transport via ABC system
   ATP [cytosol] + 2-deoxy-D-ribose [extracellular space] + Water [cytosol] -> ADP [cytosol] + 2-deoxy-D-ribose [cytosol] + proton [cytosol] + hydrogenphosphate [cytosol]
   Genes: unknown genes and OGM_RS12585 and unknown gene

47. d_Serine transport via proton symport
   proton [extracellular space] + D-serine [extracellular space] <-> proton [cytosol] + D-serine [cytosol]
   Genes: OGM_RS12100 or OGM_RS11385

48. D-Lactate Transport via Proton Symport
   proton [extracellular space] + D-lactate [extracellular space] <-> proton [cytosol] + D-lactate [cytosol]

49. ethanol reversible transport via proton symport
   Ethanol [extracellular space] + proton [extracellular space] <-> Ethanol [cytosol] + proton [cytosol]

50. iron (II) transport via ABC system
   ATP [cytosol] + Fe2+ [extracellular space] + Water [cytosol] -> ADP [cytosol] + Fe2+ [cytosol] + proton [cytosol] + hydrogenphosphate [cytosol]
   Genes: OGM_RS13150

51. iron (III) transport via ABC system, EC 3.6.3.30
   ATP [cytosol] + Fe3+ [extracellular space] + Water [cytosol] -> ADP [cytosol] + Fe3+ [cytosol] + proton [cytosol] + hydrogenphosphate [cytosol]

52. Ferrichrome transport via ABC module
   ATP [cytosol] + Ferrichrome [extracellular space] + Water [cytosol] -> ADP [cytosol] + Ferrichrome [cytosol] + proton [cytosol] + hydrogenphosphate [cytosol]
   Genes: OGM_RS11200 and OGM_RS11185 and OGM_RS11195

53. formate transport in via proton symport
   Formate [extracellular space] + proton [extracellular space] <-> Formate [cytosol] + proton [cytosol]
   Genes: OGM_RS11295

54. D-fructose transport via PEP:Pyr PTS
   D-Fructose [extracellular space] + Phosphoenolpyruvate [cytosol] -> D-Fructose 1-phosphate [cytosol] + Pyruvate [cytosol]
   Genes: (OGM_RS10390 or OGM_RS05125) and OGM_RS09590 and (OGM_RS10390 or OGM_RS10395 or OGM_RS05125) and (OGM_RS05125 or OGM_RS10390) and unknown gene

55. Transport of D-Fructose via Uniport
   D-Fructose [extracellular space] <-> D-Fructose [cytosol]

56. Galactitol transport via PEP:Pyr PTS
   galactitol [extracellular space] + Phosphoenolpyruvate [cytosol] -> Galactitol 1-phosphate [cytosol] + Pyruvate [cytosol]
   Genes: unknown genes and OGM_RS09590 and unknown genes

57. D-galactose transport via ABC system, EC 3.6.3.17
   ATP [cytosol] + D-Galactose [extracellular space] + Water [cytosol] -> ADP [cytosol] + D-Galactose [cytosol] + proton [cytosol] + hydrogenphosphate [cytosol]

58. Galactose Transport (Uniport)
   D-Galactose [extracellular space] <-> D-Galactose [cytosol]

59. D-glucosamine transport via PEP:Pyr PTS
   D-Glucosamine [extracellular space] + Phosphoenolpyruvate [cytosol] -> D-Glucosamine 6-phosphate [cytosol] + Pyruvate [cytosol]
   Genes: unknown gene and OGM_RS09590

60. gbbtn[c] ABC transport
   ATP [cytosol] + gamma-butyrobetaine [extracellular space] + Water [cytosol] -> ADP [cytosol] + gamma-butyrobetaine [cytosol] + proton [cytosol] + hydrogenphosphate [cytosol]
   Genes: OGM_RS13165 and OGM_RS13170 and OGM_RS13170

61. D-glucose transport via ABC system, EC 3.6.3.17
   ATP [cytosol] + D-glucose [extracellular space] + Water [cytosol] -> ADP [cytosol] + D-glucose [cytosol] + proton [cytosol] + hydrogenphosphate [cytosol]
   Genes: (OGM_RS16000 and OGM_RS16005 and OGM_RS16010) or OGM_RS13780

62. D-glucose transport via PEP:Pyr PTS
   D-glucose [extracellular space] + Phosphoenolpyruvate [cytosol] -> D-Glucose 6-phosphate [cytosol] + Pyruvate [cytosol]
   Genes: unknown genes and OGM_RS09590 and unknown genes or (OGM_RS12430 and OGM_RS12430)

63. L-glutamine transport via ABC system, EC 3.6.3.21
   ATP [cytosol] + L-glutamine [extracellular space] + Water [cytosol] -> ADP [cytosol] + L-glutamine [cytosol] + proton [cytosol] + hydrogenphosphate [cytosol]
   Genes: OGM_RS03555 and OGM_RS05280 and unknown gene

64. 4-aminobutyrate/glutamate antiport
   4-Aminobutanoate [cytosol] + L-glutamate [extracellular space] <-> 4-Aminobutanoate [extracellular space] + L-glutamate [cytosol]
   Genes: OGM_RS11890 or OGM_RS04410

65. Glycyl-L-asparagine transport via ABC system
   ATP [cytosol] + Glycyl-L-asparagine [extracellular space] + Water [cytosol] -> ADP [cytosol] + Glycyl-L-asparagine [cytosol] + proton [cytosol] + hydrogenphosphate [cytosol]
   Genes: (OGM_RS13730 or OGM_RS11135) or (OGM_RS13720 or OGM_RS11145) or (OGM_RS11130 or OGM_RS13725) or (OGM_RS11150 or OGM_RS13705)

66. Glycyl-L-aspartate transport via ABC system
   ATP [cytosol] + Glycyl-L-aspartate [extracellular space] + Water [cytosol] -> ADP [cytosol] + Glycyl-L-aspartate [cytosol] + proton [cytosol] + hydrogenphosphate [cytosol]
   Genes: (OGM_RS11135 or OGM_RS13730) or (OGM_RS13720 or OGM_RS11145) or (OGM_RS11130 or OGM_RS13725) or (OGM_RS11150 or OGM_RS13705)

67. Glycine betaine transport via ABC system
   ATP [cytosol] + glycine betaine [extracellular space] + Water [cytosol] -> ADP [cytosol] + glycine betaine [cytosol] + proton [cytosol] + hydrogenphosphate [cytosol]
   Genes: (OGM_RS13170 and OGM_RS13165 and OGM_RS13170) or OGM_RS08625 or OGM_RS08630 or OGM_RS13165

68. Gly-Cys ABC transporter
   ATP [cytosol] + Gly-Cys [extracellular space] + Water [cytosol] -> ADP [cytosol] + Gly-Cys [cytosol] + proton [cytosol] + hydrogenphosphate [cytosol]
   Genes: (OGM_RS11135 or OGM_RS13730) or (OGM_RS13720 or OGM_RS11145) or (OGM_RS11130 or OGM_RS13725) or (OGM_RS13705 or OGM_RS11150)

69. Glycerol Transport via Channel
   Glycerol [cytosol] <-> Glycerol [extracellular space]
   Genes: OGM_RS12285 or OGM_RS11250

70. Glycyl-L-glutamine transport via ABC system
   ATP [cytosol] + Glycyl-L-glutamine [extracellular space] + Water [cytosol] -> ADP [cytosol] + Glycyl-L-glutamine [cytosol] + proton [cytosol] + hydrogenphosphate [cytosol]
   Genes: (OGM_RS11135 or OGM_RS13730) or (OGM_RS13720 or OGM_RS11145) or (OGM_RS13725 or OGM_RS11130) or (OGM_RS13705 or OGM_RS11150)

71. Glycyl-L-glutamate transport via ABC system
   ATP [cytosol] + Glycyl-L-glutamate [extracellular space] + Water [cytosol] -> ADP [cytosol] + Glycyl-L-glutamate [cytosol] + proton [cytosol] + hydrogenphosphate [cytosol]
   Genes: (OGM_RS11135 or OGM_RS13730) or (OGM_RS13720 or OGM_RS11145) or (OGM_RS13725 or OGM_RS11130) or (OGM_RS13705 or OGM_RS11150)

72. Transport of Glycylleucine by the Apical Pept1 Amino Acid Transporters
   Glycylleucine [extracellular space] + proton [extracellular space] -> Glycylleucine [cytosol] + proton [cytosol]
   Genes: (OGM_RS11135 or OGM_RS13730) or (OGM_RS13720 or OGM_RS11145) or (OGM_RS11130 or OGM_RS13725) or (OGM_RS11150 or OGM_RS13705)

73. Glycyl-L-methionine transport via ABC system
   ATP [cytosol] + Glycyl-L-methionine [extracellular space] + Water [cytosol] -> ADP [cytosol] + Glycyl-L-methionine [cytosol] + proton [cytosol] + hydrogenphosphate [cytosol]
   Genes: (OGM_RS13730 or OGM_RS11135) or (OGM_RS11145 or OGM_RS13720) or (OGM_RS13725 or OGM_RS11130) or (OGM_RS11150 or OGM_RS13705)

74. Glycyl-L-phenylalanine transport via ABC system
   ATP [cytosol] + Glycylphenylalanine [extracellular space] + Water [cytosol] -> ADP [cytosol] + Glycylphenylalanine [cytosol] + proton [cytosol] + hydrogenphosphate [cytosol]
   Genes: (OGM_RS11135 or OGM_RS13730) or (OGM_RS13720 or OGM_RS11145) or (OGM_RS11130 or OGM_RS13725) or (OGM_RS13705 or OGM_RS11150)

75. Glycyl-L-proline transport via ABC system
   ATP [cytosol] + Glycylproline [extracellular space] + Water [cytosol] -> ADP [cytosol] + Glycylproline [cytosol] + proton [cytosol] + hydrogenphosphate [cytosol]
   Genes: (OGM_RS11135 or OGM_RS13730) or (OGM_RS13720 or OGM_RS11145) or (OGM_RS13725 or OGM_RS11130) or (OGM_RS11150 or OGM_RS13705)

76. Glycyl-L-tyrosine transport via ABC system
   ATP [cytosol] + Glycyl-L-tyrosine [extracellular space] + Water [cytosol] -> ADP [cytosol] + Glycyl-L-tyrosine [cytosol] + proton [cytosol] + hydrogenphosphate [cytosol]
   Genes: (OGM_RS11135 or OGM_RS13730) or (OGM_RS11145 or OGM_RS13720) or (OGM_RS13725 or OGM_RS11130) or (OGM_RS13705 or OGM_RS11150)

77. Glycine Reversible Transport via Proton Symport
   Glycine [extracellular space] + proton [extracellular space] <-> Glycine [cytosol] + proton [cytosol]
   Genes: 1138887.3.1651_7.peg or 1138887.3.1810_7.peg or 1138887.3.839_7.peg

78. H2O Transport via Diffusion
   Water [extracellular space] <-> Water [cytosol]

79. Heme transport via ABC system, EC 3.6.3.41
   ATP [cytosol] + Water [cytosol] + Protoheme [extracellular space] -> ADP [cytosol] + proton [cytosol] + Protoheme [cytosol] + hydrogenphosphate [cytosol]

80. Mercury (Hg+2) ABC transporter
   ATP [cytosol] + Water [cytosol] + Hg2+ [cytosol] -> ADP [cytosol] + proton [cytosol] + Hg2+ [extracellular space] + hydrogenphosphate [cytosol]
   Genes: OGM_RS06095 or OGM_RS15110 or OGM_RS06090 or OGM_RS06120 or OGM_RS08210 or OGM_RS09450 or OGM_RS15120 or OGM_RS15060

81. Transport of L-Histidine by Y+ Transporter
   L-histidine [cytosol] <-> L-histidine [extracellular space]
   Genes: 1138887.3.979_16.peg

82. Hydroxymethylpyrimidine transport via ABC
   4-Amino-5-hydroxymethyl-2-methylpyrimidine [extracellular space] + ATP [cytosol] + Water [cytosol] -> 4-Amino-5-hydroxymethyl-2-methylpyrimidine [cytosol] + ADP [cytosol] + proton [cytosol] + hydrogenphosphate [cytosol]
   Genes: 1138887.3.152.peg

83. Hypoxanthine Transport
   Hypoxanthine [extracellular space] <-> Hypoxanthine [cytosol]
   Genes: OGM_RS12240 or OGM_RS09340 or OGM_RS11795

84. L-isoleucine reversible transport via proton symport
   proton [extracellular space] + L-isoleucine [extracellular space] <-> proton [cytosol] + L-isoleucine [cytosol]
   Genes: OGM_RS11375 or OGM_RS06365

85. Transport of L-Isoleucine  via Sodium Symport
   L-isoleucine [extracellular space] + Sodium [extracellular space] -> L-isoleucine [cytosol] + Sodium [cytosol]
   Genes: 1138887.3.1649_27.peg

86. Lactulose transport via proton symport
   proton [extracellular space] + Lactulose [extracellular space] <-> proton [cytosol] + Lactulose [cytosol]

87. lactose transport via ABC system (import)
   ATP [cytosol] + Water [cytosol] + Lactose [extracellular space] -> ADP [cytosol] + proton [cytosol] + Lactose [cytosol] + hydrogenphosphate [cytosol]

88. L-leucine reversible transport via proton symport
   proton [extracellular space] + L-leucine [extracellular space] <-> proton [cytosol] + L-leucine [cytosol]
   Genes: OGM_RS06365 or OGM_RS11375

89. Transport of L-Leucine via Sodium Symport
   L-leucine [extracellular space] + Sodium [extracellular space] -> L-leucine [cytosol] + Sodium [cytosol]
   Genes: 1138887.3.1649_27.peg

90. L-lysine reversible transport via proton symport
   proton [extracellular space] + L-lysine [extracellular space] <-> proton [cytosol] + L-lysine [cytosol]
   Genes: 1138887.3.1652_28.peg or 1138887.3.1653_23_24.peg or 1138887.3.1653_23_24.peg

91. L-Lactate Reversible Transport via Proton Symport
   proton [extracellular space] + L-lactate [extracellular space] <-> proton [cytosol] + L-lactate [cytosol]

92. maltohexaose transport via ABC system
   ATP [cytosol] + Water [cytosol] + Maltohexaose [extracellular space] -> ADP [cytosol] + proton [cytosol] + Maltohexaose [cytosol] + hydrogenphosphate [cytosol]
   Genes: (OGM_RS16320 or OGM_RS16325 or OGM_RS04255) or (OGM_RS04250 or OGM_RS13375) or OGM_RS04260

93. Maltotriose transport via ABC system, EC 3.6.3
   ATP [cytosol] + Water [cytosol] + maltotriose [extracellular space] -> ADP [cytosol] + proton [cytosol] + maltotriose [cytosol] + hydrogenphosphate [cytosol]
   Genes: OGM_RS04260 and (OGM_RS13375 or OGM_RS04250) and unknown gene and (OGM_RS16325 or OGM_RS16320 or OGM_RS04255)

94. maltose transport via ABC system, EC 3.6.3.19
   ATP [cytosol] + Water [cytosol] + Maltose [extracellular space] -> ADP [cytosol] + proton [cytosol] + Maltose [cytosol] + hydrogenphosphate [cytosol]
   Genes: (OGM_RS16000 and OGM_RS16005 and OGM_RS16010) or OGM_RS13780 or ((OGM_RS16325 or OGM_RS16320 or OGM_RS04255) and (OGM_RS04250 or OGM_RS13375) and OGM_RS04260)

95. maltose transport via PEP:Pyr PTS
   Maltose [extracellular space] + Phosphoenolpyruvate [cytosol] -> Maltose 6-phosphate [cytosol] + Pyruvate [cytosol]
   Genes: unknown gene and OGM_RS12430 and OGM_RS12430 and OGM_RS09590

96. mannotriose transport via ABC transporter
   ATP [cytosol] + Water [cytosol] + mannotriose (beta-1,4) [extracellular space] -> ADP [cytosol] + proton [cytosol] + mannotriose (beta-1,4) [cytosol] + hydrogenphosphate [cytosol]

97. mannose transport via ABC transporter
   ATP [cytosol] + Water [cytosol] + D-Mannose [extracellular space] -> ADP [cytosol] + proton [cytosol] + D-Mannose [cytosol] + hydrogenphosphate [cytosol]

98. D-mannose transport via PEP:Pyr PTS
   D-Mannose [extracellular space] + Phosphoenolpyruvate [cytosol] -> D-Mannose 6-phosphate [cytosol] + Pyruvate [cytosol]
   Genes: (OGM_RS10120 or OGM_RS13830) or ((OGM_RS13825 or OGM_RS10125) and (OGM_RS10135 or OGM_RS10130 or OGM_RS13820) and OGM_RS09590 and unknown gene and (OGM_RS13815 or OGM_RS10130))

99. L-methionyl-L-alanine transport via ABC system
   ATP [cytosol] + Water [cytosol] + L-methionyl-L-alanine [extracellular space] -> ADP [cytosol] + proton [cytosol] + L-methionyl-L-alanine [cytosol] + hydrogenphosphate [cytosol]
   Genes: (OGM_RS13730 or OGM_RS11135) or (OGM_RS13720 or OGM_RS11145) or (OGM_RS11130 or OGM_RS13725) or (OGM_RS13705 or OGM_RS11150)

100. D-methionine transport via ABC system
   ATP [cytosol] + Water [cytosol] + D-Methionine [extracellular space] -> ADP [cytosol] + proton [cytosol] + D-Methionine [cytosol] + hydrogenphosphate [cytosol]
   Genes: (OGM_RS07685 or OGM_RS07380) and (OGM_RS07385 or OGM_RS07690) and unknown gene

101. L-methionine S-oxide transport via ABC system
   ATP [cytosol] + Water [cytosol] + L-Methionine Sulfoxide [extracellular space] -> ADP [cytosol] + proton [cytosol] + L-Methionine Sulfoxide [cytosol] + hydrogenphosphate [cytosol]
   Genes: (OGM_RS07385 or OGM_RS07690) and (OGM_RS07685 or OGM_RS07380) and unknown gene

102. L-methionine R-oxide transport via ABC system
   ATP [cytosol] + Water [cytosol] + L-methionine-R-sulfoxide [extracellular space] -> ADP [cytosol] + proton [cytosol] + L-methionine-R-sulfoxide [cytosol] + hydrogenphosphate [cytosol]
   Genes: unknown gene and (OGM_RS07385 or OGM_RS07690) and (OGM_RS07685 or OGM_RS07380)

103. L-methionine transport via ABC system
   ATP [cytosol] + Water [cytosol] + L-methionine [extracellular space] -> ADP [cytosol] + proton [cytosol] + L-methionine [cytosol] + hydrogenphosphate [cytosol]
   Genes: 1138887.3.2361_23.peg or 1138887.3.843_25.peg or 1138887.3.844_24.peg or 1138887.3.845_23.peg or 1138887.3.912_25.peg or 1138887.3.913_24.peg or 1138887.3.914_23.peg

104. Menaquinone Secretion/ Uptake (Menaquinone 8)
   Menaquinone 8 [cytosol] <-> Menaquinone 8 [extracellular space]

105. mannitol transport via PEP:Pyr PTS
   D-Mannitol [extracellular space] + Phosphoenolpyruvate [cytosol] -> D-Mannitol 1-phosphate [cytosol] + Pyruvate [cytosol]
   Genes: (OGM_RS13495 or OGM_RS13520) and (OGM_RS12180 or OGM_RS13525 or OGM_RS13505) and OGM_RS09590 and (OGM_RS13495 or OGM_RS13520) and unknown gene

106. manganese transport via ABC system, EC 3.6.3.35
   ATP [cytosol] + Water [cytosol] + Mn2+ [extracellular space] -> ADP [cytosol] + proton [cytosol] + Mn2+ [cytosol] + hydrogenphosphate [cytosol]
   Genes: OGM_RS07995 and unknown gene and OGM_RS07990 and OGM_RS07985

107. manganese transport in via proton symport
   proton [extracellular space] + Mn2+ [extracellular space] -> proton [cytosol] + Mn2+ [cytosol]
   Genes: OGM_RS06445

108. Menaquinone 7 secretion
   Menaquinone 7 [cytosol] -> Menaquinone 7 [extracellular space]

109. Nicotinic acid transport in via ABC transporter
   ATP [cytosol] + Water [cytosol] + Nicotinate [extracellular space] -> ADP [cytosol] + proton [cytosol] + Nicotinate [cytosol] + hydrogenphosphate [cytosol]
   Genes: 1138887.3.2163.peg

110. Sodium Proton Antiporter (H:Na Is 1:1)
   proton [extracellular space] + Sodium [cytosol] <-> proton [cytosol] + Sodium [extracellular space]
   Genes: (OGM_RS04350 or OGM_RS08840) or (unknown gene and (OGM_RS04350 or OGM_RS08840))

111. Transport of Ammonium ion, EC 3.2.1.18
   Ammonium [extracellular space] <-> Ammonium [cytosol]

112. O2 transport in via diffusion
   O2 [extracellular space] -> O2 [cytosol]

113. Lead (Pb+2) ABC transporter
   ATP [cytosol] + Water [cytosol] + Lead [cytosol] -> ADP [cytosol] + proton [cytosol] + Lead [extracellular space] + hydrogenphosphate [cytosol]
   Genes: OGM_RS09450 or OGM_RS15120 or OGM_RS08210 or OGM_RS15060 or OGM_RS06095 or OGM_RS15110 or OGM_RS06090 or OGM_RS06120

114. phosphate transport via ABC system, EC 3.6.3.27
   ATP [cytosol] + Water [cytosol] + hydrogenphosphate [extracellular space] -> ADP [cytosol] + proton [cytosol] + 2 hydrogenphosphate [cytosol]
   Genes: OGM_RS06555 and OGM_RS06550 and (OGM_RS06540 or OGM_RS06545) and (OGM_RS06560 or OGM_RS06005)

115. Pantothenate transport via ECF transporter
   ATP [cytosol] + Water [cytosol] + (R)-Pantothenate [extracellular space] -> ADP [cytosol] + proton [cytosol] + hydrogenphosphate [cytosol] + (R)-Pantothenate [cytosol]
   Genes: 1138887.3.798.peg or 1138887.3.88.peg

116. L-proline transport via ABC system
   ATP [cytosol] + Water [cytosol] + L-proline [extracellular space] -> ADP [cytosol] + proton [cytosol] + hydrogenphosphate [cytosol] + L-proline [cytosol]
   Genes: OGM_RS08625 or OGM_RS08630

117. Putrescine-ABC transport, EC 3.6.3.31
   ATP [cytosol] + Water [cytosol] + Putrescine [extracellular space] -> ADP [cytosol] + proton [cytosol] + hydrogenphosphate [cytosol] + Putrescine [cytosol]
   Genes: OGM_RS07130 and unknown gene and OGM_RS07125 and OGM_RS07120 and OGM_RS07135 and unknown genes

118. Ubiquinone-8 uptake via ABC transporter
   ATP [cytosol] + Water [cytosol] + Ubiquinone-8 [extracellular space] -> ADP [cytosol] + proton [cytosol] + hydrogenphosphate [cytosol] + Ubiquinone-8 [cytosol]

119. riboflavin transport in via proton symport reversible
   proton [extracellular space] + Riboflavin [extracellular space] <-> proton [cytosol] + Riboflavin [cytosol]
   Genes: OGM_RS08945

120. Riboflavin Transport (ATP Dependent)
   ATP [cytosol] + Water [cytosol] + Riboflavin [extracellular space] -> ADP [cytosol] + proton [cytosol] + hydrogenphosphate [cytosol] + Riboflavin [cytosol]
   Genes: 1138887.3.1171.peg

121. salicin transport via PEP:Pyr PTS
   Phosphoenolpyruvate [cytosol] + Salicin [extracellular space] -> Pyruvate [cytosol] + Salicin 6-phosphate [cytosol]
   Genes: unknown gene and OGM_RS06420 and OGM_RS06420 and OGM_RS06420 and OGM_RS09590

122. D sorbitol transport via PEPPyr PTS
   Phosphoenolpyruvate [cytosol] + D-glucitol [extracellular space] -> Pyruvate [cytosol] + D-Sorbitol 6-phosphate [cytosol]
   Genes: OGM_RS04635 and OGM_RS04630 and OGM_RS09590 and (OGM_RS13445 or OGM_RS04625) and unknown gene

123. L-serine reversible transport via proton symport
   proton [extracellular space] + L-serine [extracellular space] <-> proton [cytosol] + L-serine [cytosol]
   Genes: OGM_RS12100 or OGM_RS11385

124. Siroheme transport via ABC system
   ATP [cytosol] + Water [cytosol] + Siroheme [extracellular space] -> ADP [cytosol] + proton [cytosol] + hydrogenphosphate [cytosol] + Siroheme [cytosol]

125. sulfate transport in via proton symport
   proton [extracellular space] + sulfate [extracellular space] <-> proton [cytosol] + sulfate [cytosol]
   Genes: OGM_RS10165

126. spermidine transport via ABC system, EC 3.6.3.31
   ATP [cytosol] + Water [cytosol] + Spermidine [extracellular space] -> ADP [cytosol] + proton [cytosol] + hydrogenphosphate [cytosol] + Spermidine [cytosol]
   Genes: unknown gene and OGM_RS07120 and OGM_RS07125 and OGM_RS07130 and OGM_RS07135 and unknown genes

127. stachyose transport via ABC system (import)
   ATP [cytosol] + Water [cytosol] + Stachyose [extracellular space] -> ADP [cytosol] + proton [cytosol] + hydrogenphosphate [cytosol] + Stachyose [cytosol]

128. succinate transport via proton symport
   proton [extracellular space] + Succinate [extracellular space] <-> proton [cytosol] + Succinate [cytosol]

129. sucrose transport via PEP:Pyr PTS, EC 2.7.1.69
   Phosphoenolpyruvate [cytosol] + Sucrose [extracellular space] -> Pyruvate [cytosol] + Sucrose 6-phosphate [cytosol]
   Genes: (OGM_RS11955 or OGM_RS07320 or OGM_RS11805) and OGM_RS09590 and (OGM_RS07320 or OGM_RS11955 or OGM_RS11805) and unknown gene

130. thiamine transport via ABC system
   ATP [cytosol] + Water [cytosol] + Thiamin [extracellular space] -> ADP [cytosol] + proton [cytosol] + hydrogenphosphate [cytosol] + Thiamin [cytosol]
   Genes: 1138887.3.1102_25.peg or 1138887.3.1103_23.peg or 1138887.3.1104_24.peg

131. L-threonine reversible transport via proton symport
   proton [extracellular space] + L-threonine [extracellular space] <-> proton [cytosol] + L-threonine [cytosol]

132. trehalose transport via PEP:Pyr PTS, EC 2.7.1.69
   Phosphoenolpyruvate [cytosol] + Trehalose [extracellular space] -> Pyruvate [cytosol] + alpha,alpha-Trehalose 6-phosphate [cytosol]
   Genes: OGM_RS11335 and unknown gene and OGM_RS11335 and OGM_RS09590

133. L-tryptophan reversible transport via proton symport
   proton [extracellular space] + L-tryptophan [extracellular space] <-> proton [cytosol] + L-tryptophan [cytosol]

134. Tyramine transport in via proton symport reversible
   proton [extracellular space] + Tyramine [extracellular space] <-> proton [cytosol] + Tyramine [cytosol]

135. L-tyrosine reversible transport via proton symport
   proton [extracellular space] + L-tyrosine [extracellular space] <-> proton [cytosol] + L-tyrosine [cytosol]
   Genes: 1138887.3.1809.peg or 1138887.3.1876.peg

136. uracil transport in via proton symport
   proton [extracellular space] + uracil [extracellular space] -> proton [cytosol] + uracil [cytosol]
   Genes: OGM_RS03865

137. L-valine reversible transport via proton symport
   proton [extracellular space] + L-valine [extracellular space] <-> proton [cytosol] + L-valine [cytosol]
   Genes: OGM_RS11375 or OGM_RS06365

138. L-Valine Transport in via Sodium Symport
   Sodium [extracellular space] + L-valine [extracellular space] -> Sodium [cytosol] + L-valine [cytosol]
   Genes: 1138887.3.1649_27.peg

139. xanthine transport in via proton symport
   proton [extracellular space] + Xanthine [extracellular space] -> proton [cytosol] + Xanthine [cytosol]
   Genes: 1138887.3.1071.peg

140. Major Facilitator(MFS) TCDB:2.A.1.14.6
   Chloride [extracellular space] <-> Chloride [cytosol]
   Genes: OGM_RS06195

141. 7-Aminoclonazepam transport, reversible, hypothetical reaction
   7-Aminoclonazepam [extracellular space] <-> 7-Aminoclonazepam [cytosol]

142. 7-Amino Nitrozepam transport, reversible, hypothetical reaction
   7-Amino Nitrozepam [extracellular space] <-> 7-Amino Nitrozepam [cytosol]

143. Chloramphenicol transport, reversible, hypothetical reaction
   Chloramphenicol [extracellular space] <-> Chloramphenicol [cytosol]

144. Clonazepam transport, reversible, hypothetical reaction
   Clonazepam [extracellular space] <-> Clonazepam [cytosol]

145. Transport of 1,4-Dihydroxy-2-naphthoate, hypothetical reaction
   1,4-Dihydroxy-2-naphthoate [extracellular space] <-> 1,4-Dihydroxy-2-naphthoate [cytosol]

146. Nitrosochloramphenicol transport, reversible, hypothetical reaction
   Nitrosochloramphenicol [extracellular space] <-> Nitrosochloramphenicol [cytosol]

147. Nitrazepam transport, reversible, hypothetical reaction
   Nitrazepam, Benzalin, Neozepam [extracellular space] <-> Nitrazepam, Benzalin, Neozepam [cytosol]

148. Copper transport via ABC system, EC 3.6.3.4
   ATP [cytosol] + Cu2+ [extracellular space] + Water [cytosol] -> ADP [cytosol] + Cu2+ [cytosol] + proton [cytosol] + hydrogenphosphate [cytosol]
   Genes: OGM_RS15060 or OGM_RS15215 or OGM_RS08210 or OGM_RS15120 or OGM_RS09450 or OGM_RS06120 or OGM_RS06095 or OGM_RS15110 or OGM_RS06090

149. Copper export via ATPase, EC 3.6.3, 3.6.3.4
   ATP [cytosol] + Cu2+ [cytosol] + Water [cytosol] -> ADP [cytosol] + Cu2+ [extracellular space] + proton [cytosol] + hydrogenphosphate [cytosol]
   Genes: OGM_RS15110 or OGM_RS06090 or OGM_RS06095 or OGM_RS06120 or OGM_RS08210 or OGM_RS09450 or OGM_RS15120 or OGM_RS15060 or OGM_RS15215

150. Folate Transport by ABCa11
   ATP [cytosol] + Folate [cytosol] + Water [cytosol] -> ADP [cytosol] + Folate [extracellular space] + proton [cytosol] + hydrogenphosphate [cytosol]
   Genes: 1138887.3.1138_25.peg or 1138887.3.1584_27.peg or 1138887.3.1585_27.peg or 1138887.3.1586_26.peg or 1138887.3.2166_25.peg

151. Folate Transport via Proton Symport
   Folate [extracellular space] + proton [extracellular space] <-> Folate [cytosol] + proton [cytosol]

152. magnesium transport via ABC system, EC 3.6.3.2
   ATP [cytosol] + Water [cytosol] + magnesium [extracellular space] -> ADP [cytosol] + proton [cytosol] + magnesium [cytosol] + hydrogenphosphate [cytosol]

153. magnesium transport in/out via permease (no H+)
   magnesium [cytosol] <-> magnesium [extracellular space]
   Genes: OGM_RS10050

154. D-ribose transport out via ABC system
   ATP [cytosol] + Water [cytosol] + D-ribose [cytosol] -> ADP [cytosol] + proton [cytosol] + hydrogenphosphate [cytosol] + D-ribose [extracellular space]
   Genes: unknown gene and OGM_RS12585 and unknown genes

155. D-ribose transport via ABC system, EC 3.6.3.17
   ATP [cytosol] + Water [cytosol] + D-ribose [extracellular space] -> ADP [cytosol] + proton [cytosol] + hydrogenphosphate [cytosol] + D-ribose [cytosol]
   Genes: unknown gene and OGM_RS12585 and unknown genes